2014_08_21_two_models (marichards/methanococcus), a genome-scale metabolic model of an organism or community that the file does not name: subsystems with one or two reactions
The model file names no subsystems; reactions are grouped by the subsystem or pathway that their identifiers have in BiGG, VMH, KEGG or MetaCyc, so a group may be only a fragment of its pathway.

Benzoate degradation
- H + 4-Carboxymuconolactone → 3-oxoadipate-enol-lactone + CO2 in the cytosol. 4-Carboxymuconolactone carboxy-lyase (EC 4.1.1.44), encoded by mmp0807 or mmp0486.

Lysine degradation
- L-Lysine ⇌ L-beta-Lysine in the cytosol. L-Lysine 2,3-aminomutase (EC 5.4.3.2), encoded by mmp0861.
- 2-Oxo-6-aminocaproate → H + H2O + delta1-Piperideine-2-carboxylate in the cytosol. 6-Amino-2-oxohexanoate cyclation, no gene assigned.

Selenocompound metabolism
- H2O + ATP + Selenide ⇌ 2 H + Phosphate + AMP + Selenophosphate in the cytosol. ATP:selenide, water phosphotransferase (EC 2.7.9.3), encoded by mmp1723.

superpathway of chorismate metabolism
- H2O + GTP → H + Formate + 7_8-Dihydroneopterin_3'-triphosphate in the cytosol. GTP 7,8-8,9-dihydrolase (EC 3.5.4.16), encoded by mmp0034.
- H + Farnesylfarnesylgeraniol + 1-4-Dihydroxy-2-naphthoate → CO2 + PPi + 2-Demethylmenaquinol_8 in the cytosol. 1,4-dihydroxy-2-naphthoate octaprenyltransferase (EC 2.5.1.74), no gene assigned.

D-Alanine metabolism
- L-Alanine ⇌ D-Alanine in the cytosol. L-Alanine racemase (EC 5.1.1.1), encoded by mmp1512.
- ATP + 2 D-Alanine → H + Phosphate + ADP + Ala-Ala in the cytosol. D-AlanineD-Alanine ligase (ADP-forming) (EC 6.3.2.4), no gene assigned.

Glycerolipid metabolism
- NAD + Glycerol ⇌ H + NADH + D-Glyceraldehyde in the cytosol. Glycerol:NAD+ oxidoreductase (EC 1.1.1.-, 1.1.1.1, 1.1.1.21), encoded by mmp0802.
- ATP + Glycerol → ADP + Glycerol-3-phosphate in the cytosol. ATP:glycerol 3-phosphotransferase (EC 2.7.1.30), no gene assigned.

Butanoate metabolism
- H + CoA + ATP + Acetoacetate → PPi + AMP + Acetoacetyl-CoA in the cytosol. Acetoacetate:CoA ligase (AMP-forming) (EC 6.2.1.16), encoded by mmp0566.

Glyoxylate and dicarboxylate metabolism
- Formate + NAD → CO2 + NADH in the cytosol. Formate F420 oxidoreductase (EC 1.17.1.9, 1.2.1.2), encoded by (mmp0138 and mmp0139) or (mmp1297 and mmp1298).
- Tartrate → H2O + Oxaloacetate in the cytosol. R-Tartrate hydro-lyase (EC 4.2.1.32), encoded by mmp1548 or mmp0130.

Pyruvate metabolism
- H2O + ATP + Pyruvate → H + Phosphate + Phosphoenolpyruvate + AMP in the cytosol. ATP:pyruvate,water phosphotransferase (EC 2.7.9.2), encoded by mmp1094.
- CoA + Pyruvate → Acetyl-CoA + Formate in the cytosol. Acetyl-CoA:formate C-acetyltransferase (EC 2.3.1.54), encoded by mmp0580.

Carbon fixation in photosynthetic organisms
- D-fructose-6-phosphate + Glyceraldehyde3-phosphate ⇌ D-Xylulose5-phosphate + D-Erythrose4-phosphate in the cytosol. D-Fructose 6-phosphate:D-glyceraldehyde-3-phosphate glycolaldehyde (EC 2.2.1.1), encoded by mmp1113 or mmp1115.

long-chain fatty acid activation
- H + CoA + ATP + Octadecanoate (n-C18:0) → PPi + AMP + Stearyl CoA n C180CoA C39H66N7O17P3S in the cytosol. fatty-acid--CoA ligase (octadecanoate) (EC 6.2.1.3), encoded by mmp0566.
- H + CoA + ATP + Myristic_acid → PPi + AMP + Myristoyl-CoA in the cytosol. fatty-acid--CoA ligase (tetradecanoate) (EC 6.2.1.3), encoded by mmp0566.

Pentose and glucuronate interconversions
- UTP + Glucose-1-phosphate ⇌ PPi + UDP-glucose in the cytosol. UTP:alpha-D-glucose-1-phosphate uridylyltransferase (EC 2.7.7.9), encoded by mmp1091.
- H2O + 2 NAD + UDP-glucose ⇌ 3 H + 2 NADH + UDPglucuronate in the cytosol. UDPglucose:NAD+ oxidoreductase (EC 1.1.1.22), encoded by mmp0706.

superpathway of purine nucleotides de novo biosynthesis II
- Formate + ATP + GAR → H + Phosphate + ADP + N-Formyl-GAR in the cytosol. glycinamide ribonucleotide transformylase (EC 2.1.2.-), encoded by mmp0123.

superpathway of histidine, purine, and pyrimidine biosynthesis
- Ubiquinone-8 + S-Dihydroorotate → Ubiquinol-8 + Orotate in the cytosol. dihydoorotic acid dehydrogenase (quinone8) (EC 1.3.3.1, 1.3.5.2), encoded by mmp0439 and mmp0919.

Fructose and mannose metabolism
- L-Fuculose1-phosphate ⇌ Glycerone-phosphate + L-Lactaldehyde in the cytosol. L-Fuculose-1-phosphate lactaldehyde-lyase (EC 4.1.2.17), encoded by mmp1187.
- D-mannose-6-phosphate ⇌ D-Mannose1-phosphate in the cytosol. D-Mannose 6-phosphate 1,6-phosphomutase (EC 5.4.2.8), encoded by mmp1372 or mmp1077.

Fatty acid biosynthesis
- H + CoA + ATP + Palmitate → PPi + AMP + Palmitoyl-CoA in the cytosol. Palmitate:CoA ligase (AMP-forming) (EC 6.2.1.3), encoded by mmp0566.
- CO2 + CoA + Acetoacetyl-ACP → H + Acetyl-CoA + Malonyl-acyl-carrierprotein- in the cytosol. beta-ketoacyl-ACP synthase (2) (EC 2.3.1.180), encoded by mmp1211.

Synthesis and degradation of ketone bodies
- Acetyl-CoA + H2O + Acetoacetyl-CoA → H + CoA + HMG-CoA in the cytosol. (S)-3-Hydroxy-3-methylglutaryl-CoA acetoacetyl-CoA-lyase (EC 2.3.3.10, 4.1.3.5), encoded by mmp1211.

Galactose metabolism
- UDP-glucose ⇌ UDP-galactose in the cytosol. UDPglucose 4-epimerase (EC 5.1.3.2), encoded by mmp1090.

Phenylalanine metabolism
- 2-Oxoglutarate + L-Phenylalanine ⇌ L-Glutamate + Phenylpyruvate in the cytosol. L-Phenylalanine:2-oxoglutarate aminotransferase (EC 2.6.1.1, 2.6.1.5, 2.6.1.57), encoded by mmp1072 or (mmp1216 and mmp1527).
- CoA + NAD + Acetaldehyde ⇌ H + Acetyl-CoA + NADH in the cytosol. acetaldehyde:NAD+ oxidoreductase (CoA-acetylating) (EC 1.2.1.10), encoded by mmp1423.

Polyketide sugar unit biosynthesis
- 2-Oxoglutarate + dTDP-4-amino-4_6-dideoxy-D-glucose ⇌ L-Glutamate + dTDP-4-oxo-6-deoxy-D-glucose in the cytosol. dTDP-4-amino-4,6-dideoxy-D-glucose:2-oxoglutarate aminotransferase (EC 2.6.1.33), encoded by mmp0351.

aerobic respiration I (cytochrome c)
- Succinate + Ubiquinone-8 ⇌ Fumarate + Ubiquinol-8 in the cytosol. succinate dehydrogenase (irreversible) (EC 1.3.5.1, 1.3.99.1), encoded by (mmp1277 and mmp1067) or mmp1277.

enterobacterial common antigen biosynthesis
- UDP-N-acetylglucosamine + Undecaprenylphosphate ⇌ UMP + Undecaprenyl_diphospho_N-acetyl-glucosamine in the cytosol. UDP-N-acetylglucosamine:undecaprenylphosphate N-acetylglucosamine -1-phosphate transferase (EC 2.7.8.33), encoded by mmp1423.

rubber biosynthesis
- Isopentenyldiphosphate + Farnesyldiphosphate → PPi + trans_trans_cis-Geranylgeranyl_diphosphate in the cytosol. Farnesyl diphosphate:Isopentenyl diphosphate farnesyl transferase (EC 2.5.1.-), encoded by mmp1345.

Carbon fixation pathways in prokaryotes
- Fumarate + FADH2 → Succinate + FAD in the cytosol. Succinate:(acceptor) oxidoreductase (EC 1.3.99.1), encoded by mmp1277 and mmp1067.

(aminomethyl)phosphonate degradation
- H2O + PPi → 2 H + 2 Phosphate in the cytosol. Pyrophosphate phosphohydrolase (EC 3.6.1.1), encoded by mmp0219.

aminopropanol phosphate biosynthesis II
- CO2 + Aminoacetone ⇌ H + L-2-Amino-acetoacetate in the cytosol. L-2-amino-3-oxobutanoate decarboxylation (spontaneous), no gene assigned.

Tropane, piperidine and pyridine alkaloid biosynthesis
- 2-Aminoadipate_6-semialdehyde → H + H2O + delta1-Piperideine-6-L-carboxylate in the cytosol. 2-Aminoadipate 6-semialdehyde (EC 1.4.1.18), no gene assigned.

Sulfur metabolism
- 4 H + Sulfite + 3 NADPH → 3 H2O + 3 NADP + H2S in the cytosol. hydrogen-sulfide:NADP+ oxidoreductase (EC 1.8.1.2, 1.8.2.2), encoded by mmp0078.

heptadecane biosynthesis
- H + ATP + Octadecanoate (n-C18:0) + ACP → PPi + AMP + Octadecanoyl-ACP in the cytosol. acyl-[acyl-carrier-protein] synthetase  (n-C18:0) (EC 6.2.1.20), no gene assigned.

L-lysine biosynthesis I
- L-Aspartate4-semialdehyde + Pyruvate → H + 2 H2O + Dihydrodipicolinate in the cytosol. L-Aspartate-4-semialdehyde hydro-lyase (adding pyruvate and (EC 4.2.1.52), encoded by mmp0576.

L-isoleucine degradation I
- CoA + NAD + 3MOP → CO2 + NADH + 2-Methylbutyryl-CoA in the cytosol. (S)-3-methyl-2-oxopentanoate:NAD+ 2-oxidoreductase (EC 1.2.1.-, 1.2.1.25), encoded by mmp1259.

L-leucine degradation I
- CoA + NAD + 4MOP → CO2 + NADH + Isovaleryl-CoA in the cytosol. 4-Methyl-2-oxopentanoate:NAD+ oxidoreductase (EC 1.2.1.25), no gene assigned.

Lipid A-core biosynthesis (E. coli K-12)
- ADP-L-glycero-D-manno-heptose + kdo2-lipid_a → ADP + heptosyl-kdo2-lipidA in the cytosol. heptosyltransferase I (LPS core synthesis) (EC 2.4.-.-), no gene assigned.
- ADP-L-glycero-D-manno-heptose + heptosyl-kdo2-lipidA → ADP + heptosyl-heptosyl-kdo2-lipidA in the cytosol. heptosyltransferase II (LPS core synthesis) (EC 2.-.-.-), no gene assigned.

Taurine and hypotaurine metabolism
- 2-Oxoglutarate + O2 + Taurine → CO2 + Sulfite + Succinate + Aminoacetaldehyde in the cytosol. Taurine, 2-oxoglutarate:O2 oxidoreductase (sulfite-forming) (EC 1.14.11.17), no gene assigned.
- ADP + Acetylphosphate → H + Acetate + ATP in the cytosol. ATP:acetate phosphotransferase (EC 2.7.2.1, 2.7.2.15), no gene assigned.

Glycerophospholipid metabolism
- H + NADH + Glycerone-phosphate → NAD + Glycerol-3-phosphate in the cytosol. sn-Glycerol-3-phosphate:NAD+ 2-oxidoreductase (EC 1.1.1.8, 1.1.1.94), no gene assigned.

superpathway of (Kdo)2-lipid A biosynthesis
- D-Ribulose5-phosphate → D-Arabinose5-phosphate in the cytosol. D-Arabinose-5-phosphate ketol-isomerase (EC 5.3.1.13), encoded by mmp1016.

beta-Alanine metabolism
- H + L-Aspartate → CO2 + beta-Alanine in the cytosol. L-Aspartate 1-carboxy-lyase (EC 4.1.1.11, 4.1.1.15), no gene assigned.
- ATP + Pantoate + beta-Alanine → PPi + AMP + PAN in the cytosol. (R)-Pantoate:beta-alanine ligase (AMP-forming) (EC 6.3.2.1), encoded by mmp0087.

ophiobolin F biosynthesis
- Isopentenyldiphosphate + Geranylgeranyl_diphosphate → PPi + pendp in the cytosol. GGTT (EC 2.5.1.81), encoded by mmp0045.

Fatty Acid Degradation
- 2 Acetyl-CoA → CoA + Acetoacetyl-CoA in the cytosol. Acetyl-CoA:acetyl-CoA C-acetyltransferase (EC 2.3.1.9), encoded by mmp1212.

Exchange
- 0.246697 L-Arginine + 0.00309647 CoA + 0.127801 L-Methionine + 35.5403 H2O + 0.427934 L-Alanine + 0.211073 L-Threonine + 0.00309647 NADP + 0.00309647 Mg + 0.00309647 Menaquinone_8 + 0.00309647 NAD + 0.00309647 Riboflavin + 40.1102 ATP + 0.200831 L-Aspartate + 0.50987 Glycine + 0.285438 L-Lysine + 0.179456 L-Serine + 0.00309647 Siroheme + 0.00309647 Fe2 + 0.0841036 CTP + 0.135407 GTP + 0.00309647 Putrescine + 0.00309647 Spermidine + 0.219088 L-Glutamate + 0.219088 L-Glutamine + 0.0214393 dATP + 0.0761465 L-Cysteine + 0.0214393 TTP + 0.375389 L-Leucine + 0.00309647 K + 0.00309647 S-Adenosyl-L-methionine + Protein_biosynthesis + 0.0908319 UTP + 0.120677 L-Tyrosine + DNA_replication + 0.00309647 Co2 + 0.200831 L-Asparagine + 0.00309647 FAD + 0.00309647 Ubiquinone-8 + 0.0250106 Bactoprenyl_diphosphate + 0.0472019 L-Tryptophan + 0.0106076 dCTP + 0.00309647 Pyridoxal_phosphate + 0.184355 L-Proline + 0.00309647 TPP + RNA_transcription + 0.241799 L-Isoleucine + 0.154519 L-Phenylalanine + 0.0106076 dGTP + 0.0792636 L-Histidine + 0.00309647 Cl- + 0.352233 L-Valine + 0.00309647 Sulfate + 0.00309647 2-Demethylmenaquinone_8 + 0.00309647 fe3 + 0.0250106 Peptidoglycan_polymer_n_subunits + 0.010648 Isoheptadecanoylcardiolipin_B._subtilis + 0.010648 Stearoylcardiolipin_B._subtilis + 0.010648 Diisoheptadecanoylphosphatidylethanolamine + 0.010648 Diisoheptadecanoylphosphatidylglycerol + 0.00309647 GSH + 0.010648 Dianteisoheptadecanoylphosphatidylethanolamine + 0.00309647 Ca2 + 0.010648 Dianteisoheptadecanoylphosphatidylglycerol + 0.00309647 5-Methyltetrahydrofolate + 0.00309647 Tetrahydrofolate + 0.0250106 core_oligosaccharide_lipid_A + 0.010648 Phosphatidylglycerol_dioctadecanoyl + 0.00309647 Calomide + 0.010648 Anteisoheptadecanoylcardiolipin_B._subtilis + 0.00309647 ACP + 0.010648 phosphatidylethanolamine_dioctadecanoyl + 0.00309647 10-Formyltetrahydrofolate + 0.00309647 Heme → 40 H + 39.9969 Phosphate + 40 ADP + 0.484612 PPi + 0.00309647 Dimethylbenzimidazole + 0.00309647 apo-ACP + Biomass + 0.0250106 Peptidoglycan_polymer_n-1_subunits + 0.00309647 Cobinamide in the cytosol. GramNegativeBiomass auto biomass, no gene assigned.

ATP biosynthesis
- Phosphate [cytosol] + ADP [cytosol] + 4 H [extracellular space] → 3 H [cytosol] + H2O [cytosol] + ATP [cytosol]. ATP synthase (four protons for one ATP) (periplasm) (EC 3.6.3.14, 7.1.2.2), encoded by mmp1038 and mmp1039 and mmp1040 and mmp1041 and mmp1042 and mmp1043 and mmp1044 and mmp1045 and mmp1046.

glycolysis V (Pyrococcus)
- ADP + (2R,3S,4R,5R)-2,3,4,5,6-pentahydroxyhexanal ⇌ D-glucose-6-phosphate + AMP in the cytosol. ADP:D-glucose 6-phosphotransferase (EC 2.7.1.147), encoded by mmp1296.

coenzyme M biosynthesis I
- L-Cysteine + sulfoacetaldehyde ⇌ H2O + 2-(sulfomethyl)thiazolidine-4-carboxylate in the cytosol. sulfomethyl thiazolidine synthase, no gene assigned.
- H2O + sulfoethylcysteine ⇌ NH3 + CoM + Pyruvate in the cytosol. coenzyme M synthase, no gene assigned.

mixed acid fermentation
- H + Formate → CO2 + H2 in the cytosol. Formate-hydrogen lyase, encoded by mmp1298.

superpathway of branched chain amino acid biosynthesis
- H + NADPH + 2-Aceto-2-hydroxybutanoate ⇌ NADP + 2_3-Dihydroxy-3-methylvalerate in the cytosol. ketol-acid reductoisomerase (2-Acetolactate) (EC 1.1.1.86), encoded by mmp0654.